Fatty acid elongation in Bacillus anthracis (strain A0248)
Subsystem of Path2Models BMID000000141854, a genome-scale metabolic model of Bacillus anthracis (strain A0248). It holds 19 reactions and 8 genes.
The model assigns no subsystems; reactions are grouped by the KEGG pathway of their KEGG reaction, so a group may be only a fragment of its pathway. Arrows are two-way because the pipeline did not curate directions.

1. butanoyl-CoA:acetyl-CoA C-butanoyltransferase, EC 2.3.1.155, 2.3.1.16, 2.3.1.9
   CoA + 3-oxohexanoyl-CoA <=> acetyl-CoA(4-) + butanoyl-CoA  (intracellular)
   Genes: BAA_3715 or BAA_4262 or BAA_5614 or BAA_5280

2. Hexanoyl-CoA:acetyl-CoA C-acyltransferase, EC 2.3.1.155, 2.3.1.16, 2.3.1.9
   CoA + 3-oxooctanoyl-CoA <=> acetyl-CoA(4-) + hexanoyl-CoA  (intracellular)
   Genes: BAA_5280

3. Octanoyl-CoA:acetyl-CoA C-acyltransferase, EC 2.3.1.155, 2.3.1.16, 2.3.1.9
   CoA + 3-oxodecanoyl-CoA <=> acetyl-CoA(4-) + octanoyl-CoA(4-)  (intracellular)
   Genes: BAA_5280

4. Decanoyl-CoA:acetyl-CoA C-acyltransferase, EC 2.3.1.155, 2.3.1.16, 2.3.1.9
   CoA + 3-oxolauroyl-CoA <=> acetyl-CoA(4-) + decanoyl-CoA  (intracellular)
   Genes: BAA_5280

5. Lauroyl-CoA:acetyl-CoA C-acyltransferase, EC 2.3.1.155, 2.3.1.16, 2.3.1.9
   CoA + 3-oxotetradecanoyl-CoA <=> acetyl-CoA(4-) + lauroyl-CoA(4-)  (intracellular)
   Genes: BAA_5280

6. myristoyl-CoA:acetylCoA C-myristoyltransferase, EC 2.3.1.155, 2.3.1.16, 2.3.1.9
   CoA + 3-oxopalmitoyl-CoA(4-) <=> acetyl-CoA(4-) + myristoyl-CoA(4-)  (intracellular)
   Genes: BAA_5280

7. (S)-hydroxyhexanoyl-CoA:NAD+ oxidoreductase, EC 1.1.1.211, 1.1.1.35
   H(+) + NADH(2-) + 3-oxohexanoyl-CoA <=> (S)-3-hydroxyhexanoyl-CoA + NAD(+)  (intracellular)
   Genes: BAA_5281

8. (S)-Hydroxyhexanoyl-CoA hydro-lyase, EC 4.2.1.-, 4.2.1.17, 4.2.1.74
   H2O + trans-hex-2-enoyl-CoA <=> (S)-3-hydroxyhexanoyl-CoA  (intracellular)
   Genes: BAA_4776

9. (S)-hydroxyoctanoyl-CoA:NAD+ oxidoreductase, EC 1.1.1.211, 1.1.1.35
   H(+) + NADH(2-) + 3-oxooctanoyl-CoA <=> (S)-3-hydroxyoctanoyl-CoA + NAD(+)  (intracellular)
   Genes: BAA_5281

10. (S)-Hydroxyoctanoyl-CoA hydro-lyase, EC 4.2.1.17, 4.2.1.74
   H2O + trans-oct-2-enoyl-CoA <=> (S)-3-hydroxyoctanoyl-CoA  (intracellular)
   Genes: BAA_4776

11. (S)-hydroxydecanoyl-CoA:NAD+ oxidoreductase, EC 1.1.1.211, 1.1.1.35
   H(+) + NADH(2-) + 3-oxodecanoyl-CoA <=> (S)-3-hydroxydecanoyl-CoA + NAD(+)  (intracellular)
   Genes: BAA_5281

12. (S)-Hydroxydecanoyl-CoA hydro-lyase, EC 4.2.1.17, 4.2.1.74
   H2O + trans-dec-2-enoyl-CoA <=> (S)-3-hydroxydecanoyl-CoA  (intracellular)
   Genes: BAA_4776

13. (S)-3-hydroxydodecanoyl-CoA:NAD+ oxidoreductase, EC 1.1.1.211, 1.1.1.35
   H(+) + NADH(2-) + 3-oxolauroyl-CoA <=> (S)-3-hydroxylauroyl-CoA + NAD(+)  (intracellular)
   Genes: BAA_5281

14. (S)-3-Hydroxydodecanoyl-CoA hydro-lyase, EC 4.2.1.17, 4.2.1.74
   H2O + trans-dodec-2-enoyl-CoA(4-) <=> (S)-3-hydroxylauroyl-CoA  (intracellular)
   Genes: BAA_4776

15. (S)-3-Hydroxytetradecanoyl-CoA:NAD+ oxidoreductase, EC 1.1.1.211, 1.1.1.35
   H(+) + NADH(2-) + 3-oxotetradecanoyl-CoA <=> (S)-3-hydroxytetradecanoyl-CoA + NAD(+)  (intracellular)
   Genes: BAA_5281

16. (S)-3-Hydroxytetradecanoyl-CoA hydro-lyase, EC 4.2.1.17, 4.2.1.74
   H2O + trans-tetradec-2-enoyl-CoA <=> (S)-3-hydroxytetradecanoyl-CoA  (intracellular)
   Genes: BAA_4776

17. (S)-3-Hydroxyhexadecanoyl-CoA:NAD+ oxidoreductase, EC 1.1.1.211, 1.1.1.35
   H(+) + NADH(2-) + 3-oxopalmitoyl-CoA(4-) <=> NAD(+) + (S)-3-hydroxypalmitoyl-CoA  (intracellular)
   Genes: BAA_5281

18. (S)-3-Hydroxyhexadecanoyl-CoA hydro-lyase, EC 4.2.1.17, 4.2.1.74
   H2O + (E)-hexadec-2-enoyl-CoA <=> (S)-3-hydroxypalmitoyl-CoA  (intracellular)
   Genes: BAA_4776

19. Palmitoyl-CoA hydrolase, EC 3.1.2.2, 3.1.2.22
   H2O + palmitoyl-CoA <=> H(+) + palmitate + CoA  (intracellular)
   Genes: BAA_1179 or BAA_4778

Genes: BAA_3715, BAA_4262, BAA_5614, BAA_5280, BAA_5281, BAA_4776, BAA_1179, BAA_4778